# Glycolysis / Gluconeogenesis - Streptococcus pneumoniae TIGR4 (virulent serotype 4)
KEGG pathway spn00010
Organism: Streptococcus pneumoniae TIGR4 (virulent serotype 4) (Prokaryotes > Bacteria > Bacilli > Streptococcus)
Genes are placed on KEGG's reference pathway by orthology. The organism may not use every step.
Class: Metabolism > Carbohydrate metabolism

[Glycolysis (Embden-Meyerhof pathway), glucose => pyruvate (module M00001, complete in this genome)]
1) alpha-D-Glucose => alpha-D-Glucose 6-phosphate. ATP + alpha-D-Glucose <=> ADP + alpha-D-Glucose 6-phosphate (R01786, EC 2.7.1.2). Catalysed by glucokinase: gki (SP_0668).
2) alpha-D-Glucose 6-phosphate <=> D-Fructose 6-phosphate (R13199, EC 5.3.1.9). Catalysed by glucose-6-phosphate isomerase: pgi (SP_2070).
3) D-Fructose 6-phosphate => D-Fructose 1,6-bisphosphate. ATP + D-Fructose 6-phosphate <=> ADP + D-Fructose 1,6-bisphosphate (R00756, EC 2.7.1.11). Catalysed by 6-phosphofructokinase 1: pfk (SP_0896).
4) D-Fructose 1,6-bisphosphate <=> Glycerone phosphate + D-Glyceraldehyde 3-phosphate (R01068, EC 4.1.2.13). Catalysed by fructose-bisphosphate aldolase, class II: fba (SP_0605).
5) Glycerone phosphate <=> D-Glyceraldehyde 3-phosphate. D-Glyceraldehyde 3-phosphate <=> Glycerone phosphate (R01015, EC 5.3.1.1). Catalysed by triosephosphate isomerase (TIM): tpi (SP_1574).
6) D-Glyceraldehyde 3-phosphate <=> 3-Phospho-D-glyceroyl phosphate. D-Glyceraldehyde 3-phosphate + Orthophosphate + NAD+ <=> 3-Phospho-D-glyceroyl phosphate + NADH + H+ (R01061, EC 1.2.1.12). Catalysed by glyceraldehyde 3-phosphate dehydrogenase (phosphorylating): gap (SP_2012).
7) 3-Phospho-D-glyceroyl phosphate <=> 3-Phospho-D-glycerate. ATP + 3-Phospho-D-glycerate <=> ADP + 3-Phospho-D-glyceroyl phosphate (R01512, EC 2.7.2.3). Catalysed by phosphoglycerate kinase: pgk (SP_0499).
8) 3-Phospho-D-glycerate <=> 2-Phospho-D-glycerate. 2-Phospho-D-glycerate <=> 3-Phospho-D-glycerate (R01518, EC 5.4.2.11). Catalysed by 2,3-bisphosphoglycerate-dependent phosphoglycerate mutase: gpmA (SP_1655).
9) 2-Phospho-D-glycerate <=> Phosphoenolpyruvate. 2-Phospho-D-glycerate <=> Phosphoenolpyruvate + H2O (R00658, EC 4.2.1.11). Catalysed by enolase 1/2/3: eno (SP_1128).
10) Phosphoenolpyruvate => Pyruvate. ATP + Pyruvate <=> ADP + Phosphoenolpyruvate (R00200, EC 2.7.1.40). Catalysed by pyruvate kinase: pyk (SP_0897).

[Pyruvate oxidation, pyruvate => acetyl-CoA (module M00307, complete in this genome)]
1) Pyruvate + Thiamin diphosphate => 2-(alpha-Hydroxyethyl)thiamine diphosphate. Pyruvate + Thiamin diphosphate <=> 2-(alpha-Hydroxyethyl)thiamine diphosphate + CO2 (R00014, EC 1.2.4.1). Catalysed by pyruvate dehydrogenase E1 component subunit alpha: SP_1164; pyruvate dehydrogenase E1 component subunit beta: SP_1163.
2) 2-(alpha-Hydroxyethyl)thiamine diphosphate + Enzyme N6-(lipoyl)lysine <=> [Dihydrolipoyllysine-residue acetyltransferase] S-acetyldihydrolipoyllysine + Thiamin diphosphate (R03270, EC 1.2.4.1). Catalysed by pyruvate dehydrogenase E1 component subunit alpha: SP_1164; pyruvate dehydrogenase E1 component subunit beta: SP_1163.
3) [Dihydrolipoyllysine-residue acetyltransferase] S-acetyldihydrolipoyllysine <=> Acetyl-CoA + Enzyme N6-(dihydrolipoyl)lysine. Acetyl-CoA + Enzyme N6-(dihydrolipoyl)lysine <=> CoA + [Dihydrolipoyllysine-residue acetyltransferase] S-acetyldihydrolipoyllysine (R02569, EC 2.3.1.12). Catalysed by pyruvate dehydrogenase E2 component (dihydrolipoyllysine-residue acetyltransferase): SP_1162.
* Alternative to steps 1-3: Pyruvate => Acetyl-CoA. Pyruvate + CoA + NAD+ <=> Acetyl-CoA + CO2 + NADH + H+ (R00209, EC 1.2.1.104). Catalysed by pyruvate dehydrogenase E1 component subunit alpha: SP_1164; pyruvate dehydrogenase E1 component subunit beta: SP_1163; dihydrolipoyl dehydrogenase: SP_1161; pyruvate dehydrogenase E2 component (dihydrolipoyllysine-residue acetyltransferase): SP_1162.
4) Enzyme N6-(dihydrolipoyl)lysine <=> Enzyme N6-(lipoyl)lysine. Enzyme N6-(dihydrolipoyl)lysine + NAD+ <=> Enzyme N6-(lipoyl)lysine + NADH + H+ (R07618, EC 1.8.1.4). Catalysed by dihydrolipoyl dehydrogenase: SP_1161.

[Further reactions]
* alpha-D-Glucose <=> beta-D-Glucose (R01602, EC 5.1.3.3). Catalysed by aldose 1-epimerase: galM (SP_0066).
* beta-D-Glucose => beta-D-Glucose 6-phosphate. ATP + beta-D-Glucose <=> ADP + beta-D-Glucose 6-phosphate (R01600, EC 2.7.1.2). Catalysed by glucokinase: gki.
* alpha-D-Glucose 6-phosphate <=> beta-D-Glucose 6-phosphate (R02739, EC 5.3.1.9). Catalysed by glucose-6-phosphate isomerase: pgi.
* alpha-D-Glucose 6-phosphate <=> beta-D-Fructose 6-phosphate (R02740, EC 5.3.1.9). Catalysed by glucose-6-phosphate isomerase: pgi.
* D-Glyceraldehyde 3-phosphate => 3-Phospho-D-glycerate. D-Glyceraldehyde 3-phosphate + NADP+ + H2O <=> 3-Phospho-D-glycerate + NADPH + H+ (R01058, EC 1.2.1.9). Catalysed by glyceraldehyde-3-phosphate dehydrogenase (NADP+): gapN (SP_1119).
* (S)-Lactate <=> Pyruvate. (S)-Lactate + NAD+ <=> Pyruvate + NADH + H+ (R00703, EC 1.1.1.27). Catalysed by L-lactate dehydrogenase: ldh (SP_1220).
* Ethanol <=> Acetaldehyde. Ethanol + NAD+ <=> Acetaldehyde + NADH + H+ (R00754, EC 1.1.1.1). Catalysed by acetaldehyde dehydrogenase / alcohol dehydrogenase: SP_2026; alcohol dehydrogenase, propanol-preferring: SP_0285.
* D-Glucose 1-phosphate <=> alpha-D-Glucose 6-phosphate (R00959, EC 5.4.2.2). Catalysed by phosphoglucomutase: pgm (SP_1498).
* D-Glucose => alpha-D-Glucose 6-phosphate. Protein N(pi)-phospho-L-histidine + D-Glucose <=> Protein histidine + alpha-D-Glucose 6-phosphate (R02738, EC 2.7.1.199). Catalysed by glucose PTS system EIICB or EIICBA component: SP_1684.
* Salicin 6-phosphate => beta-D-Glucose 6-phosphate. Salicin 6-phosphate + H2O <=> Salicyl alcohol + beta-D-Glucose 6-phosphate (R05134, EC 3.2.1.86). Catalysed by 6-phospho-beta-glucosidase: SP_0265, bglA-1 (SP_0303), bglA-2 (SP_0578).
* Arbutin 6-phosphate => beta-D-Glucose 6-phosphate. Arbutin 6-phosphate + H2O <=> Hydroquinone + beta-D-Glucose 6-phosphate (R05133, EC 3.2.1.86). Catalysed by 6-phospho-beta-glucosidase: SP_0265, bglA-1, bglA-2.

[Modules complete in this genome]
* Glycolysis, core module involving three-carbon compounds (M00002)
* Glycolysis (Embden-Meyerhof pathway), glucose => pyruvate (M00001)
* Pyruvate oxidation, pyruvate => acetyl-CoA (M00307)
